A KEGG organism pathway
Organism: Virgibacillus phasianinus (Prokaryotes > Bacteria > Bacilli > Virgibacillus) (part 1 of 2)
The steps and any description are KEGG's general ones. This genome's genes are matched to them by orthology.

Reaction sequence 1:
(1) Pyruvate <=> (S)-2-Acetolactate. (S)-2-Acetolactate + CO2 <=> 2 Pyruvate (R00226, EC 2.2.1.6). Catalysed by acetolactate synthase I/II/III large subunit: CFK37_02310, ilvB (CFK37_17130); acetolactate synthase I/III small subunit: CFK37_17125.
(2) (S)-2-Acetolactate <=> 3-Hydroxy-3-methyl-2-oxobutanoic acid (R05071, EC 1.1.1.86). Catalysed by ketol-acid reductoisomerase: CFK37_17120.
(3) 3-Hydroxy-3-methyl-2-oxobutanoic acid <=> (R)-2,3-Dihydroxy-3-methylbutanoate. (R)-2,3-Dihydroxy-3-methylbutanoate + NADP+ <=> 3-Hydroxy-3-methyl-2-oxobutanoic acid + NADPH + H+ (R04440, EC 1.1.1.86). Catalysed by ketol-acid reductoisomerase: CFK37_17120.
Alternative to steps 2-3: (S)-2-Acetolactate => (R)-2,3-Dihydroxy-3-methylbutanoate. (R)-2,3-Dihydroxy-3-methylbutanoate + NADP+ <=> (S)-2-Acetolactate + NADPH + H+ (R04439, EC 1.1.1.86). Catalysed by ketol-acid reductoisomerase: CFK37_17120.
(4) (R)-2,3-Dihydroxy-3-methylbutanoate <=> 3-Methyl-2-oxobutanoic acid. (R)-2,3-Dihydroxy-3-methylbutanoate <=> 3-Methyl-2-oxobutanoic acid + H2O (R04441, EC 4.2.1.9). Catalysed by dihydroxy-acid dehydratase: ilvD (CFK37_17160).
(5) 3-Methyl-2-oxobutanoic acid <=> L-Valine. L-Valine + 2-Oxoglutarate <=> 3-Methyl-2-oxobutanoic acid + L-Glutamate (R01214, EC 2.6.1.42). Catalysed by branched-chain amino acid aminotransferase: CFK37_17180.
(6) New starting compound: 2-Oxobutanoate <=> (S)-2-Aceto-2-hydroxybutanoate. Pyruvate + 2-Oxobutanoate <=> (S)-2-Aceto-2-hydroxybutanoate + CO2 (R08648, EC 2.2.1.6). Catalysed by acetolactate synthase I/II/III large subunit: CFK37_02310, ilvB; acetolactate synthase I/III small subunit: CFK37_17125.
(7) (S)-2-Aceto-2-hydroxybutanoate <=> (R)-3-Hydroxy-3-methyl-2-oxopentanoate (R05069, EC 1.1.1.86). Catalysed by ketol-acid reductoisomerase: CFK37_17120.
(8) (R)-3-Hydroxy-3-methyl-2-oxopentanoate <=> (R)-2,3-Dihydroxy-3-methylpentanoate. (R)-2,3-Dihydroxy-3-methylpentanoate + NADP+ <=> (R)-3-Hydroxy-3-methyl-2-oxopentanoate + NADPH + H+ (R05068, EC 1.1.1.86). Catalysed by ketol-acid reductoisomerase: CFK37_17120.
(9) (R)-2,3-Dihydroxy-3-methylpentanoate <=> (S)-3-Methyl-2-oxopentanoic acid. (R)-2,3-Dihydroxy-3-methylpentanoate <=> (S)-3-Methyl-2-oxopentanoic acid + H2O (R05070, EC 4.2.1.9). Catalysed by dihydroxy-acid dehydratase: ilvD.
(10) (S)-3-Methyl-2-oxopentanoic acid <=> L-Isoleucine. L-Isoleucine + 2-Oxoglutarate <=> (S)-3-Methyl-2-oxopentanoic acid + L-Glutamate (R02199, EC 2.6.1.42). Catalysed by branched-chain amino acid aminotransferase: CFK37_17180.

Reaction sequence 2:
(1) 5-Phospho-alpha-D-ribose 1-diphosphate <=> 1-(5-Phospho-D-ribosyl)-ATP. 1-(5-Phospho-D-ribosyl)-ATP + Diphosphate <=> ATP + 5-Phospho-alpha-D-ribose 1-diphosphate (R01071, EC 2.4.2.17). Catalysed by ATP phosphoribosyltransferase: CFK37_04120; ATP phosphoribosyltransferase regulatory subunit: hisZ (CFK37_04115).
(2) 1-(5-Phospho-D-ribosyl)-ATP <=> Phosphoribosyl-AMP. 1-(5-Phospho-D-ribosyl)-ATP + H2O <=> Phosphoribosyl-AMP + Diphosphate (R04035, EC 3.6.1.31). Catalysed by phosphoribosyl-AMP cyclohydrolase / phosphoribosyl-ATP pyrophosphohydrolase: CFK37_04150.
(3) Phosphoribosyl-AMP <=> 5-(5-Phospho-D-ribosylaminoformimino)-1-(5-phosphoribosyl)-imidazole-4-carboxamide. Phosphoribosyl-AMP + H2O <=> 5-(5-Phospho-D-ribosylaminoformimino)-1-(5-phosphoribosyl)-imidazole-4-carboxamide (R04037, EC 3.5.4.19). Catalysed by phosphoribosyl-AMP cyclohydrolase / phosphoribosyl-ATP pyrophosphohydrolase: CFK37_04150.
(4) 5-(5-Phospho-D-ribosylaminoformimino)-1-(5-phosphoribosyl)-imidazole-4-carboxamide <=> N-(5'-Phospho-D-1'-ribulosylformimino)-5-amino-1-(5''-phospho-D-ribosyl)-4-imidazolecarboxamide (R04640, EC 5.3.1.16). Catalysed by phosphoribosylformimino-5-aminoimidazole carboxamide ribotide isomerase: hisA (CFK37_04140).
(5) N-(5'-Phospho-D-1'-ribulosylformimino)-5-amino-1-(5''-phospho-D-ribosyl)-4-imidazolecarboxamide <=> D-erythro-1-(Imidazol-4-yl)glycerol 3-phosphate. N-(5'-Phospho-D-1'-ribulosylformimino)-5-amino-1-(5''-phospho-D-ribosyl)-4-imidazolecarboxamide + L-Glutamine <=> D-erythro-1-(Imidazol-4-yl)glycerol 3-phosphate + 1-(5'-Phosphoribosyl)-5-amino-4-imidazolecarboxamide + L-Glutamate (R04558, EC 4.3.2.10). Catalysed by imidazole glycerol-phosphate synthase subunit HisF: CFK37_04145; imidazole glycerol-phosphate synthase subunit HisH: hisH (CFK37_04135).
(6) D-erythro-1-(Imidazol-4-yl)glycerol 3-phosphate <=> 3-(Imidazol-4-yl)-2-oxopropyl phosphate. D-erythro-1-(Imidazol-4-yl)glycerol 3-phosphate <=> 3-(Imidazol-4-yl)-2-oxopropyl phosphate + H2O (R03457, EC 4.2.1.19). Catalysed by imidazoleglycerol-phosphate dehydratase: hisB (CFK37_04130).
(7) 3-(Imidazol-4-yl)-2-oxopropyl phosphate <=> L-Histidinol phosphate. L-Histidinol phosphate + 2-Oxoglutarate <=> 3-(Imidazol-4-yl)-2-oxopropyl phosphate + L-Glutamate (R03243, EC 2.6.1.9). Catalysed by histidinol-phosphate aminotransferase: CFK37_04155, CFK37_17335.
(8) L-Histidinol phosphate <=> L-Histidinol. L-Histidinol phosphate + H2O <=> L-Histidinol + Orthophosphate (R03013, EC 3.1.3.15). Catalysed by histidinol-phosphatase (PHP family): CFK37_04110.
(9) L-Histidinol <=> L-Histidinal. L-Histidinol + NAD+ <=> L-Histidinal + NADH + H+ (R03012, EC 1.1.1.23). Catalysed by histidinol dehydrogenase: hisD (CFK37_04125).
(10) L-Histidinal <=> L-Histidine. L-Histidinal + H2O + NAD+ <=> L-Histidine + NADH + H+ (R01163, EC 1.1.1.23). Catalysed by histidinol dehydrogenase: hisD.

Reaction sequence 3:
(1) GTP <=> 2,5-Diamino-6-(5-phospho-D-ribosylamino)pyrimidin-4(3H)-one. GTP + 4 H2O <=> Formate + 2,5-Diamino-6-(5-phospho-D-ribosylamino)pyrimidin-4(3H)-one + 2 Orthophosphate (R00425, EC 3.5.4.25). Catalysed by 3,4-dihydroxy 2-butanone 4-phosphate synthase / GTP cyclohydrolase II: CFK37_02390.
(2) 2,5-Diamino-6-(5-phospho-D-ribosylamino)pyrimidin-4(3H)-one <=> 5-Amino-6-(5'-phosphoribosylamino)uracil. 2,5-Diamino-6-(5-phospho-D-ribosylamino)pyrimidin-4(3H)-one + H2O <=> 5-Amino-6-(5'-phosphoribosylamino)uracil + Ammonia (R03459, EC 3.5.4.26). Catalysed by diaminohydroxyphosphoribosylaminopyrimidine deaminase / 5-amino-6-(5-phosphoribosylamino)uracil reductase: ribD (CFK37_02400).
(3) 5-Amino-6-(5'-phosphoribosylamino)uracil <=> 5-Amino-6-(5'-phospho-D-ribitylamino)uracil. 5-Amino-6-(5'-phospho-D-ribitylamino)uracil + NADP+ <=> 5-Amino-6-(5'-phosphoribosylamino)uracil + NADPH + H+ (R03458, EC 1.1.1.193). Catalysed by diaminohydroxyphosphoribosylaminopyrimidine deaminase / 5-amino-6-(5-phosphoribosylamino)uracil reductase: ribD.
(4) 5-Amino-6-(5'-phospho-D-ribitylamino)uracil <=> 5-Amino-6-(1-D-ribitylamino)uracil. 5-Amino-6-(5'-phospho-D-ribitylamino)uracil + H2O <=> 5-Amino-6-(1-D-ribitylamino)uracil + Orthophosphate (R07280, EC 3.1.3.104). Catalysed by 5-amino-6-(5-phospho-D-ribitylamino)uracil phosphatase: CFK37_00655, CFK37_10160, CFK37_11325.
(5) New starting compound: D-Ribulose 5-phosphate <=> L-3,4-Dihydroxybutan-2-one 4-phosphate. D-Ribulose 5-phosphate <=> L-3,4-Dihydroxybutan-2-one 4-phosphate + Formate (R07281, EC 4.1.99.12). Catalysed by 3,4-dihydroxy 2-butanone 4-phosphate synthase / GTP cyclohydrolase II: CFK37_02390.
(6) 5-Amino-6-(1-D-ribitylamino)uracil + L-3,4-Dihydroxybutan-2-one 4-phosphate <=> 6,7-Dimethyl-8-(D-ribityl)lumazine. 5-Amino-6-(1-D-ribitylamino)uracil + L-3,4-Dihydroxybutan-2-one 4-phosphate <=> 6,7-Dimethyl-8-(D-ribityl)lumazine + 2 H2O + Orthophosphate (R04457, EC 2.5.1.78). Catalysed by 6,7-dimethyl-8-ribityllumazine synthase: CFK37_02385.
(7) 6,7-Dimethyl-8-(D-ribityl)lumazine <=> Riboflavin. 2 6,7-Dimethyl-8-(D-ribityl)lumazine <=> Riboflavin + 5-Amino-6-(1-D-ribitylamino)uracil (R00066, EC 2.5.1.9). Catalysed by riboflavin synthase: CFK37_02395.
(8) Riboflavin <=> FMN. ATP + Riboflavin <=> ADP + FMN (R00549, EC 2.7.1.26). Catalysed by riboflavin kinase / FMN adenylyltransferase: ribF (CFK37_15630).
(9) FMN <=> FAD. ATP + FMN <=> Diphosphate + FAD (R00161, EC 2.7.7.2). Catalysed by riboflavin kinase / FMN adenylyltransferase: ribF.

Reaction sequence 4:
(1) Chorismate <=> Isochorismate (R01717, EC 5.4.4.2). Catalysed by menaquinone-specific isochorismate synthase: CFK37_12400.
(2) Isochorismate <=> 2-Succinyl-5-enolpyruvyl-6-hydroxy-3-cyclohexene-1-carboxylate. Isochorismate + 2-Oxoglutarate <=> 2-Succinyl-5-enolpyruvyl-6-hydroxy-3-cyclohexene-1-carboxylate + CO2 (R08165, EC 2.2.1.9). Catalysed by 2-succinyl-5-enolpyruvyl-6-hydroxy-3-cyclohexene-1-carboxylate synthase: CFK37_12405.
(3) 2-Succinyl-5-enolpyruvyl-6-hydroxy-3-cyclohexene-1-carboxylate <=> (1R,6R)-6-Hydroxy-2-succinylcyclohexa-2,4-diene-1-carboxylate. 2-Succinyl-5-enolpyruvyl-6-hydroxy-3-cyclohexene-1-carboxylate <=> (1R,6R)-6-Hydroxy-2-succinylcyclohexa-2,4-diene-1-carboxylate + Pyruvate (R08166, EC 4.2.99.20). Catalysed by 2-succinyl-6-hydroxy-2,4-cyclohexadiene-1-carboxylate synthase: menH (CFK37_12410).
(4) (1R,6R)-6-Hydroxy-2-succinylcyclohexa-2,4-diene-1-carboxylate <=> 2-Succinylbenzoate. 2-Succinylbenzoate + H2O <=> (1R,6R)-6-Hydroxy-2-succinylcyclohexa-2,4-diene-1-carboxylate (R04031, EC 4.2.1.113). Catalysed by o-succinylbenzoate synthase: menC (CFK37_11160).
(5) 2-Succinylbenzoate <=> 2-Succinylbenzoyl-CoA. ATP + 2-Succinylbenzoate + CoA <=> AMP + Diphosphate + 2-Succinylbenzoyl-CoA (R04030, EC 6.2.1.26). Catalysed by o-succinylbenzoate---CoA ligase: menE (CFK37_12415).
(6) 2-Succinylbenzoyl-CoA <=> 1,4-Dihydroxy-2-naphthoyl-CoA. 2-Succinylbenzoyl-CoA <=> 1,4-Dihydroxy-2-naphthoyl-CoA + H2O (R07263, EC 4.1.3.36). Catalysed by naphthoate synthase: CFK37_19200.
(7) 1,4-Dihydroxy-2-naphthoyl-CoA <=> 1,4-Dihydroxy-2-naphthoate. 1,4-Dihydroxy-2-naphthoyl-CoA + H2O <=> 1,4-Dihydroxy-2-naphthoate + CoA (R07262, EC 3.1.2.28). Catalysed by 1,4-dihydroxy-2-naphthoyl-CoA hydrolase: CFK37_12390.
(8) 1,4-Dihydroxy-2-naphthoate + all-trans-Polyprenyl diphosphate <=> Demethylmenaquinol. all-trans-Polyprenyl diphosphate + 1,4-Dihydroxy-2-naphthoate <=> Demethylmenaquinol + Diphosphate + CO2 (R10757, EC 2.5.1.74). Catalysed by 1,4-dihydroxy-2-naphthoate polyprenyltransferase: CFK37_12395.
(9) Demethylmenaquinol <=> Menaquinol. Demethylmenaquinol + S-Adenosyl-L-methionine <=> Menaquinol + S-Adenosyl-L-homocysteine (R09736, EC 2.1.1.163). Catalysed by demethylmenaquinone methyltransferase / 2-methoxy-6-polyprenyl-1,4-benzoquinol methylase: CFK37_14820.

Reaction sequence 5:
(1) L-Glutamyl-tRNA(Glu) <=> (S)-4-Amino-5-oxopentanoate. L-Glutamyl-tRNA(Glu) + NADPH + H+ <=> (S)-4-Amino-5-oxopentanoate + tRNA(Glu) + NADP+ (R04109, EC 1.2.1.70). Catalysed by glutamyl-tRNA reductase: CFK37_13300.
(2) (S)-4-Amino-5-oxopentanoate <=> 5-Aminolevulinate. 5-Aminolevulinate <=> (S)-4-Amino-5-oxopentanoate (R02272, EC 5.4.3.8). Catalysed by glutamate-1-semialdehyde 2,1-aminomutase: CFK37_01975, hemL (CFK37_13325).
(3) 5-Aminolevulinate <=> Porphobilinogen. 2 5-Aminolevulinate <=> Porphobilinogen + 2 H2O (R00036, EC 4.2.1.24). Catalysed by porphobilinogen synthase: CFK37_13320.
(4) Porphobilinogen <=> Hydroxymethylbilane. 4 Porphobilinogen + H2O <=> Hydroxymethylbilane + 4 Ammonia (R00084, EC 2.5.1.61). Catalysed by hydroxymethylbilane synthase: CFK37_13310.
(5) Hydroxymethylbilane <=> Uroporphyrinogen III. Hydroxymethylbilane <=> Uroporphyrinogen III + H2O (R03165, EC 4.2.1.75). Catalysed by uroporphyrinogen-III synthase: CFK37_08395, CFK37_13315.
(6) Uroporphyrinogen III <=> Precorrin 2. 2 S-Adenosyl-L-methionine + Uroporphyrinogen III <=> 2 S-Adenosyl-L-homocysteine + Precorrin 2 (R03194, EC 2.1.1.107). Catalysed by uroporphyrin-III C-methyltransferase: cobA (CFK37_08380).
(7) Precorrin 2 <=> Sirohydrochlorin. Precorrin 2 + NAD+ <=> Sirohydrochlorin + NADH + H+ (R03947, EC 1.3.1.76). Catalysed by precorrin-2 dehydrogenase: CFK37_08390.
(8) Sirohydrochlorin <=> Siroheme. Siroheme + 2 H+ <=> Fe2+ + Sirohydrochlorin (R02864, EC 4.99.1.4). Catalysed by sirohydrochlorin ferrochelatase: CFK37_08385.

Reaction sequence 6:
(1) Phosphoenolpyruvate + D-Erythrose 4-phosphate <=> 2-Dehydro-3-deoxy-D-arabino-heptonate 7-phosphate. Phosphoenolpyruvate + D-Erythrose 4-phosphate + H2O <=> 2-Dehydro-3-deoxy-D-arabino-heptonate 7-phosphate + Orthophosphate (R01826, EC 2.5.1.54). Catalysed by 3-deoxy-7-phosphoheptulonate synthase / chorismate mutase: CFK37_12650, CFK37_17340.
(2) 2-Dehydro-3-deoxy-D-arabino-heptonate 7-phosphate <=> 3-Dehydroquinate. 2-Dehydro-3-deoxy-D-arabino-heptonate 7-phosphate <=> 3-Dehydroquinate + Orthophosphate (R03083, EC 4.2.3.4). Catalysed by 3-dehydroquinate synthase: CFK37_14840.
(3) 3-Dehydroquinate <=> 3-Dehydroshikimate. 3-Dehydroquinate <=> 3-Dehydroshikimate + H2O (R03084, EC 4.2.1.10). Catalysed by 3-dehydroquinate dehydratase II: aroQ (CFK37_14225).
(4) 3-Dehydroshikimate <=> Shikimate. Shikimate + NADP+ <=> 3-Dehydroshikimate + NADPH + H+ (R02413, EC 1.1.1.25). Catalysed by shikimate dehydrogenase: aroE (CFK37_13695).
(5) Shikimate <=> Shikimate 3-phosphate. ATP + Shikimate <=> ADP + Shikimate 3-phosphate (R02412, EC 2.7.1.71). Catalysed by shikimate kinase: CFK37_14155.
(6) Shikimate 3-phosphate <=> 5-O-(1-Carboxyvinyl)-3-phosphoshikimate. Phosphoenolpyruvate + Shikimate 3-phosphate <=> Orthophosphate + 5-O-(1-Carboxyvinyl)-3-phosphoshikimate (R03460, EC 2.5.1.19). Catalysed by 3-phosphoshikimate 1-carboxyvinyltransferase: aroA (CFK37_14845).
(7) 5-O-(1-Carboxyvinyl)-3-phosphoshikimate <=> Chorismate. 5-O-(1-Carboxyvinyl)-3-phosphoshikimate <=> Chorismate + Orthophosphate (R01714, EC 4.2.3.5). Catalysed by chorismate synthase: CFK37_14835.

Reaction sequence 7:
(1) Acetyl-CoA + Oxaloacetate <=> Citrate. Citrate + CoA <=> Acetyl-CoA + H2O + Oxaloacetate (R00351, EC 2.3.3.1, 2.3.3.5). Catalysed by citrate synthase: CFK37_12955.
(2) Citrate <=> cis-Aconitate. Citrate <=> cis-Aconitate + H2O (R01325, EC 4.2.1.3). Catalysed by aconitate hydratase: acnA (CFK37_15360), CFK37_16785.
(3) cis-Aconitate <=> Isocitrate. Isocitrate <=> cis-Aconitate + H2O (R01900, EC 4.2.1.3). Catalysed by aconitate hydratase: acnA, CFK37_16785.
(4) Isocitrate <=> Glyoxylate. Isocitrate <=> Succinate + Glyoxylate (R00479, EC 4.1.3.1). Catalysed by isocitrate/methylisocitrate lyase: CFK37_11850.
(5) Acetyl-CoA + Glyoxylate <=> (S)-Malate. (S)-Malate + CoA <=> Acetyl-CoA + H2O + Glyoxylate (R00472, EC 2.3.3.9). Catalysed by malate synthase: CFK37_10005.
(6) (S)-Malate <=> Oxaloacetate. (S)-Malate + NAD+ <=> Oxaloacetate + NADH + H+ (R00342, EC 1.1.1.37). Catalysed by malate dehydrogenase: mdh (CFK37_12965).

Reaction sequence 8:
(1) L-Aspartate <=> 4-Phospho-L-aspartate. ATP + L-Aspartate <=> ADP + 4-Phospho-L-aspartate (R00480, EC 2.7.2.4). Catalysed by aspartate kinase: CFK37_15590, CFK37_17150, CFK37_17350, CFK37_18775.
(2) 4-Phospho-L-aspartate <=> L-Aspartate 4-semialdehyde. L-Aspartate 4-semialdehyde + Orthophosphate + NADP+ <=> 4-Phospho-L-aspartate + NADPH + H+ (R02291, EC 1.2.1.11). Catalysed by aspartate-semialdehyde dehydrogenase: CFK37_17355.
(3) L-Aspartate 4-semialdehyde <=> L-Homoserine. L-Homoserine + NAD+ <=> L-Aspartate 4-semialdehyde + NADH + H+ (R01773, EC 1.1.1.3). Catalysed by homoserine dehydrogenase: CFK37_17145. Alternatively: L-Homoserine + NADP+ <=> L-Aspartate 4-semialdehyde + NADPH + H+ (R01775, EC 1.1.1.3). Catalysed by homoserine dehydrogenase: CFK37_17145.
(4) L-Homoserine <=> O-Phospho-L-homoserine. ATP + L-Homoserine <=> ADP + O-Phospho-L-homoserine (R01771, EC 2.7.1.39). Catalysed by homoserine kinase: CFK37_17135.
(5) O-Phospho-L-homoserine <=> L-Threonine. O-Phospho-L-homoserine + H2O <=> L-Threonine + Orthophosphate (R01466, EC 4.2.3.1). Catalysed by threonine synthase: CFK37_17140, CFK37_17285.

Reaction sequence 9:
(1) L-Valine <=> 3-Methyl-2-oxobutanoic acid. Reaction R01214 (CFK37_17180), as in step 5 of reaction sequence 1.
(2) 3-Methyl-2-oxobutanoic acid <=> 2-Dehydropantoate. 5,10-Methylenetetrahydrofolate + 3-Methyl-2-oxobutanoic acid + H2O <=> Tetrahydrofolate + 2-Dehydropantoate (R01226, EC 2.1.2.11). Catalysed by 3-methyl-2-oxobutanoate hydroxymethyltransferase: panB (CFK37_14925).
(3) 2-Dehydropantoate <=> (R)-Pantoate. (R)-Pantoate + NADP+ <=> 2-Dehydropantoate + NADPH + H+ (R02472, EC 1.1.1.169). Catalysed by 2-dehydropantoate 2-reductase: CFK37_04070, CFK37_16220.
(4) New starting compound: L-Aspartate <=> beta-Alanine. L-Aspartate <=> beta-Alanine + CO2 (R00489, EC 4.1.1.11). Catalysed by aspartate 1-decarboxylase: panD (CFK37_14935).
(5) (R)-Pantoate + beta-Alanine <=> Pantothenate. ATP + (R)-Pantoate + beta-Alanine <=> AMP + Diphosphate + Pantothenate (R02473, EC 6.3.2.1). Catalysed by pantoate--beta-alanine ligase: CFK37_14930.

Reaction sequence 10:
(1) 3-Methyl-2-oxobutanoic acid + Acetyl-CoA <=> alpha-Isopropylmalate. alpha-Isopropylmalate + CoA <=> Acetyl-CoA + 3-Methyl-2-oxobutanoic acid + H2O (R01213, EC 2.3.3.13). Catalysed by 2-isopropylmalate synthase: CFK37_17115.
(2) alpha-Isopropylmalate <=> (2R,3S)-3-Isopropylmalate. alpha-Isopropylmalate <=> 2-Isopropylmaleate + H2O (R03968, EC 4.2.1.33). Catalysed by 3-isopropylmalate/(R)-2-methylmalate dehydratase large subunit: leuC (CFK37_17105); 3-isopropylmalate/(R)-2-methylmalate dehydratase small subunit: leuD (CFK37_10230), leuD (CFK37_17100). Then: (2R,3S)-3-Isopropylmalate <=> 2-Isopropylmaleate + H2O (R04001, EC 4.2.1.33). Catalysed by 3-isopropylmalate/(R)-2-methylmalate dehydratase large subunit: leuC; 3-isopropylmalate/(R)-2-methylmalate dehydratase small subunit: leuD.
(3) (2R,3S)-3-Isopropylmalate => 4-Methyl-2-oxopentanoate. (2R,3S)-3-Isopropylmalate + NAD+ <=> (2S)-2-Isopropyl-3-oxosuccinate + NADH + H+ (R04426, EC 1.1.1.85). Catalysed by 3-isopropylmalate dehydrogenase: leuB (CFK37_17110). Then: 4-Methyl-2-oxopentanoate + CO2 <=> (2S)-2-Isopropyl-3-oxosuccinate (R01652). Non-enzymatic.

Reaction sequence 11:
(1) Dimethylallyl diphosphate + Isopentenyl diphosphate <=> Geranyl diphosphate. Dimethylallyl diphosphate + Isopentenyl diphosphate <=> Diphosphate + Geranyl diphosphate (R01658, EC 2.5.1.1). Catalysed by geranylgeranyl diphosphate synthase, type II: CFK37_14330.
(2) Geranyl diphosphate + Isopentenyl diphosphate <=> trans,trans-Farnesyl diphosphate. Geranyl diphosphate + Isopentenyl diphosphate <=> Diphosphate + trans,trans-Farnesyl diphosphate (R02003, EC 2.5.1.10). Catalysed by geranylgeranyl diphosphate synthase, type II: CFK37_14330.
(3) trans,trans-Farnesyl diphosphate + Isopentenyl diphosphate <=> Geranylgeranyl diphosphate. trans,trans-Farnesyl diphosphate + Isopentenyl diphosphate <=> Diphosphate + Geranylgeranyl diphosphate (R02061, EC 2.5.1.29). Catalysed by geranylgeranyl diphosphate synthase, type II: CFK37_14330.

Reaction sequence 12:
(1) L-Serine <=> O-Acetyl-L-serine. L-Serine + Acetyl-CoA <=> O-Acetyl-L-serine + CoA (R00586, EC 2.3.1.30). Catalysed by serine O-acetyltransferase: cysE (CFK37_05575).
(2) O-Acetyl-L-serine + Hydrogen sulfide <=> L-Cysteine. O-Acetyl-L-serine + Hydrogen sulfide <=> L-Cysteine + Acetate (R00897, EC 2.5.1.47). Catalysed by cysteine synthase: cysK (CFK37_05720), cysK (CFK37_10120).

Reaction sequence 13 (genes listed for only part of it):
(1) L-Glutamate <=> L-Glutamyl-tRNA(Glu). Reaction R05578. No gene is listed for this step.
(2) L-Glutamyl-tRNA(Glu) <=> (S)-4-Amino-5-oxopentanoate. Reaction R04109 (CFK37_13300), as in step 1 of reaction sequence 5.
(3) (S)-4-Amino-5-oxopentanoate <=> 5-Aminolevulinate. Reaction R02272 (CFK37_01975, hemL), as in step 2 of reaction sequence 5.
(4) 5-Aminolevulinate <=> Porphobilinogen. Reaction R00036 (CFK37_13320), as in step 3 of reaction sequence 5.
(5) Porphobilinogen <=> Hydroxymethylbilane. Reaction R00084 (CFK37_13310), as in step 4 of reaction sequence 5.
(6) Hydroxymethylbilane <=> Uroporphyrinogen III. Reaction R03165 (CFK37_08395, CFK37_13315), as in step 5 of reaction sequence 5.
(7) Uroporphyrinogen III <=> Coproporphyrinogen III. Uroporphyrinogen III <=> Coproporphyrinogen III + 4 CO2 (R03197, EC 4.1.1.37). Catalysed by uroporphyrinogen decarboxylase: CFK37_00815.
(8) Coproporphyrinogen III <=> Protoporphyrinogen IX. Reaction R03220 or R06895. No gene is listed for this step.
(9) Protoporphyrinogen IX <=> Protoporphyrin. Protoporphyrinogen IX + 3 Oxygen <=> Protoporphyrin + 3 Hydrogen peroxide (R03222, EC 1.3.3.4). Catalysed by protoporphyrinogen/coproporphyrinogen III oxidase: CFK37_00805.
(10) Protoporphyrin <=> Heme. Protoporphyrin + Fe2+ <=> Heme + 2 H+ (R00310, EC 4.98.1.1). Catalysed by protoporphyrin/coproporphyrin ferrochelatase: hemH (CFK37_00810).

Reaction sequence 14 (genes listed for only part of it):
(1) L-Aspartate <=> 4-Phospho-L-aspartate. Reaction R00480 (CFK37_15590, CFK37_17150, CFK37_17350, CFK37_18775), as in step 1 of reaction sequence 8.
(2) 4-Phospho-L-aspartate <=> L-Aspartate 4-semialdehyde. Reaction R02291 (CFK37_17355), as in step 2 of reaction sequence 8.
(3) L-Aspartate 4-semialdehyde <=> (2S,4S)-4-Hydroxy-2,3,4,5-tetrahydrodipicolinate. L-Aspartate 4-semialdehyde + Pyruvate <=> (2S,4S)-4-Hydroxy-2,3,4,5-tetrahydrodipicolinate + H2O (R10147, EC 4.3.3.7). Catalysed by 4-hydroxy-tetrahydrodipicolinate synthase: dapA (CFK37_09315), CFK37_10880, CFK37_15585, CFK37_17360.
(4) (2S,4S)-4-Hydroxy-2,3,4,5-tetrahydrodipicolinate <=> 2,3,4,5-Tetrahydrodipicolinate. 2,3,4,5-Tetrahydrodipicolinate + NAD+ + H2O <=> (2S,4S)-4-Hydroxy-2,3,4,5-tetrahydrodipicolinate + NADH + H+ (R04198, EC 1.17.1.8). Catalysed by 4-hydroxy-tetrahydrodipicolinate reductase: CFK37_17365. Alternatively: 2,3,4,5-Tetrahydrodipicolinate + NADP+ + H2O <=> (2S,4S)-4-Hydroxy-2,3,4,5-tetrahydrodipicolinate + NADPH + H+ (R04199, EC 1.17.1.8). Catalysed by 4-hydroxy-tetrahydrodipicolinate reductase: CFK37_17365.
(5) 2,3,4,5-Tetrahydrodipicolinate <=> LL-2,6-Diaminoheptanedioate. LL-2,6-Diaminoheptanedioate + 2-Oxoglutarate <=> 2,3,4,5-Tetrahydrodipicolinate + L-Glutamate + H2O (R07613, EC 2.6.1.83). Catalysed by LL-diaminopimelate aminotransferase: CFK37_02315, CFK37_17345.
(6) LL-2,6-Diaminoheptanedioate <=> meso-2,6-Diaminoheptanedioate. Reaction R02735. No gene is listed for this step.
(7) meso-2,6-Diaminoheptanedioate <=> L-Lysine. meso-2,6-Diaminoheptanedioate <=> L-Lysine + CO2 (R00451, EC 4.1.1.20). Catalysed by diaminopimelate decarboxylase: lysA (CFK37_14595).

Reaction sequence 15 (genes listed for only part of it):
(1) Acetyl-CoA <=> Acetoacetyl-CoA. 2 Acetyl-CoA <=> CoA + Acetoacetyl-CoA (R00238, EC 2.3.1.16, 2.3.1.9). Catalysed by acetyl-CoA C-acetyltransferase: CFK37_07705, CFK37_11295; acetyl-CoA acyltransferase: CFK37_00555, CFK37_11950.
(2) Acetoacetyl-CoA + Acetyl-CoA <=> (S)-3-Hydroxy-3-methylglutaryl-CoA. (S)-3-Hydroxy-3-methylglutaryl-CoA + CoA <=> Acetyl-CoA + H2O + Acetoacetyl-CoA (R01978, EC 2.3.3.10). Catalysed by hydroxymethylglutaryl-CoA synthase: CFK37_18715.
(3) (S)-3-Hydroxy-3-methylglutaryl-CoA <=> (R)-Mevalonate. Reaction R02082. No gene is listed for this step.
(4) (R)-Mevalonate <=> (R)-5-Phosphomevalonate. ATP + (R)-Mevalonate <=> ADP + (R)-5-Phosphomevalonate (R02245, EC 2.7.1.36). Catalysed by mevalonate kinase: mvk (CFK37_04985).
(5) (R)-5-Phosphomevalonate <=> (R)-5-Diphosphomevalonate. ATP + (R)-5-Phosphomevalonate <=> ADP + (R)-5-Diphosphomevalonate (R03245, EC 2.7.4.2). Catalysed by phosphomevalonate kinase: CFK37_04975.
(6) (R)-5-Diphosphomevalonate <=> Isopentenyl diphosphate. ATP + (R)-5-Diphosphomevalonate <=> ADP + Orthophosphate + Isopentenyl diphosphate + CO2 (R01121, EC 4.1.1.33). Catalysed by diphosphomevalonate decarboxylase: mvaD (CFK37_04980).
(7) Isopentenyl diphosphate <=> Dimethylallyl diphosphate (R01123, EC 5.3.3.2). Catalysed by isopentenyl-diphosphate Delta-isomerase: fni (CFK37_04185).

Reaction sequence 16 (genes listed for only part of it):
(1) Ammonia <=> L-Glutamine. ATP + L-Glutamate + Ammonia <=> ADP + Orthophosphate + L-Glutamine (R00253, EC 6.3.1.2). Catalysed by glutamine synthetase: glnA (CFK37_15420).
(2) L-Glutamine <=> Carbamoyl phosphate. 2 ATP + L-Glutamine + HCO3- + H2O <=> 2 ADP + Orthophosphate + L-Glutamate + Carbamoyl phosphate (R00575, EC 6.3.5.5). Catalysed by carbamoyl-phosphate synthase large subunit: CFK37_04870, CFK37_16055; carbamoyl-phosphate synthase small subunit: CFK37_04875, CFK37_16060.
(3) Carbamoyl phosphate <=> L-Citrulline. Carbamoyl phosphate + L-Ornithine <=> Orthophosphate + L-Citrulline (R01398, EC 2.1.3.3). Catalysed by ornithine carbamoyltransferase: argF (CFK37_04865).
(4) L-Citrulline <=> N-(L-Arginino)succinate. ATP + L-Citrulline + L-Aspartate <=> AMP + Diphosphate + N-(L-Arginino)succinate (R01954, EC 6.3.4.5). Catalysed by argininosuccinate synthase: CFK37_04860.
(5) N-(L-Arginino)succinate <=> L-Arginine. N-(L-Arginino)succinate <=> Fumarate + L-Arginine (R01086, EC 4.3.2.1). Catalysed by argininosuccinate lyase: argH (CFK37_04855), argH (CFK37_10370).
(6) L-Arginine <=> CO2 + Ammonia. Reaction R13308. No gene is listed for this step.

Reaction sequence 17 (genes listed for only part of it):
(1) Chorismate <=> Anthranilate. Chorismate + Ammonia <=> Anthranilate + Pyruvate + H2O (R00985, EC 4.1.3.27). Catalysed by anthranilate synthase component I: CFK37_04325; anthranilate synthase component II: CFK37_04330. Alternatively: Chorismate + L-Glutamine <=> Anthranilate + Pyruvate + L-Glutamate (R00986, EC 4.1.3.27). Catalysed by anthranilate synthase component I: CFK37_04325; anthranilate synthase component II: CFK37_04330.
(2) Anthranilate <=> N-(5-Phospho-D-ribosyl)anthranilate. N-(5-Phospho-D-ribosyl)anthranilate + Diphosphate <=> Anthranilate + 5-Phospho-alpha-D-ribose 1-diphosphate (R01073, EC 2.4.2.18). Catalysed by anthranilate phosphoribosyltransferase: trpD (CFK37_04335).
(3) N-(5-Phospho-D-ribosyl)anthranilate <=> 1-(2-Carboxyphenylamino)-1-deoxy-D-ribulose 5-phosphate. Reaction R03509. No gene is listed for this step.
(4) 1-(2-Carboxyphenylamino)-1-deoxy-D-ribulose 5-phosphate <=> Indoleglycerol phosphate. Reaction R03508. No gene is listed for this step.
(5) Indoleglycerol phosphate <=> L-Tryptophan. L-Serine + Indoleglycerol phosphate <=> L-Tryptophan + D-Glyceraldehyde 3-phosphate + H2O (R02722, EC 4.2.1.20). Catalysed by tryptophan synthase alpha chain: CFK37_04350; tryptophan synthase beta chain: trpB (CFK37_04345).

Reaction sequence 18 (genes listed for only part of it):
(1) D-Glucose 1-phosphate <=> dTDP-glucose. dTTP + D-Glucose 1-phosphate <=> Diphosphate + dTDP-glucose (R02328, EC 2.7.7.24). Catalysed by glucose-1-phosphate thymidylyltransferase: rfbA (CFK37_10735).
(2) dTDP-glucose <=> dTDP-4-oxo-6-deoxy-D-glucose. dTDP-glucose <=> dTDP-4-oxo-6-deoxy-D-glucose + H2O (R06513, EC 4.2.1.46). Catalysed by dTDP-glucose 4,6-dehydratase: rfbB (CFK37_10730).
(3) dTDP-4-oxo-6-deoxy-D-glucose <=> dTDP-4-dehydro-beta-L-rhamnose. Reaction R06514. No gene is listed for this step.
(4) dTDP-4-dehydro-beta-L-rhamnose <=> dTDP-L-rhamnose. dTDP-L-rhamnose + NADP+ <=> dTDP-4-dehydro-beta-L-rhamnose + NADPH + H+ (R02777, EC 1.1.1.133). Catalysed by dTDP-4-dehydrorhamnose reductase: CFK37_07545.

Further reactions:
trans,trans-Farnesyl diphosphate <=> Presqualene diphosphate. 2 trans,trans-Farnesyl diphosphate <=> Diphosphate + Presqualene diphosphate (R00702, EC 2.5.1.21). Catalysed by farnesyl-diphosphate farnesyltransferase: CFK37_04585.
Presqualene diphosphate <=> Squalene. Presqualene diphosphate + NADPH + H+ <=> Diphosphate + Squalene + NADP+ (R02872, EC 2.5.1.21). Catalysed by farnesyl-diphosphate farnesyltransferase: CFK37_04585.
7,9,12-Octaketide intermediate 3 <=> Octaketide bicyclic intermediate. 7,9,12-Octaketide intermediate 3 <=> Octaketide bicyclic intermediate + H2O (R09305, EC 4.-.-.-). Catalysed by cyclase: CFK37_02510.
3-Oxo-OPC8-CoA <=> OPC6-CoA. OPC6-CoA + Acetyl-CoA <=> CoA + 3-Oxo-OPC8-CoA (R07891, EC 2.3.1.16). Catalysed by acetyl-CoA acyltransferase: CFK37_00555, CFK37_11950.
3-Oxo-OPC6-CoA <=> OPC4-CoA. OPC4-CoA + Acetyl-CoA <=> CoA + 3-Oxo-OPC6-CoA (R07895, EC 2.3.1.16). Catalysed by acetyl-CoA acyltransferase: CFK37_00555, CFK37_11950.
3-Oxo-OPC4-CoA <=> (+)-7-Isojasmonic acid CoA. (+)-7-Isojasmonic acid CoA + Acetyl-CoA <=> CoA + 3-Oxo-OPC4-CoA (R07899, EC 2.3.1.16). Catalysed by acetyl-CoA acyltransferase: CFK37_00555, CFK37_11950.
(S)-3-Hydroxy-3-methylglutaryl-CoA <=> (R)-Mevalonate. (R)-Mevalonate + CoA + 2 NAD+ <=> (S)-3-Hydroxy-3-methylglutaryl-CoA + 2 NADH + 2 H+ (R02081, EC 1.1.1.88). Catalysed by hydroxymethylglutaryl-CoA reductase: CFK37_04990, CFK37_10080.
2-Phosphoglycolate <=> Glycolate. 2-Phosphoglycolate + H2O <=> Glycolate + Orthophosphate (R01334, EC 3.1.3.18). Catalysed by phosphoglycolate phosphatase: CFK37_18195.
Glycolate + Oxygen <=> Glyoxylate + Hydrogen peroxide (R00475, EC 1.1.3.15). Catalysed by glycolate dehydrogenase FAD-linked subunit: CFK37_10025; glycolate dehydrogenase FAD-binding subunit: CFK37_10015; glycolate dehydrogenase iron-sulfur subunit: CFK37_10020.
Hydrogen peroxide <=> Oxygen. 2 Hydrogen peroxide <=> Oxygen + 2 H2O (R00009, EC 1.11.1.6). Catalysed by catalase: CFK37_00150, CFK37_03130, CFK37_07085.
Glycine <=> L-Serine. 5,10-Methylenetetrahydrofolate + Glycine + H2O <=> Tetrahydrofolate + L-Serine (R00945, EC 2.1.2.1). Catalysed by glycine hydroxymethyltransferase: CFK37_07835.
Hydroxypyruvate <=> D-Glycerate. D-Glycerate + NAD+ <=> Hydroxypyruvate + NADH + H+ (R01388, EC 1.1.1.81). Catalysed by glyoxylate/hydroxypyruvate/2-ketogluconate reductase: CFK37_06920, CFK37_11345.
Hydroxypyruvate <=> D-Glycerate. D-Glycerate + NADP+ <=> Hydroxypyruvate + NADPH + H+ (R01392, EC 1.1.1.79, 1.1.1.81). Catalysed by glyoxylate/hydroxypyruvate/2-ketogluconate reductase: CFK37_06920, CFK37_11345.
Glycine <=> Ammonia. Glycine + Tetrahydrofolate + NAD+ <=> 5,10-Methylenetetrahydrofolate + Ammonia + CO2 + NADH + H+ (R01221, EC 1.4.1.27). Catalysed by glycine cleavage system P protein (glycine dehydrogenase) subunit 1: CFK37_14180; glycine cleavage system P protein (glycine dehydrogenase) subunit 2: CFK37_14185; dihydrolipoyl dehydrogenase: lpdA (CFK37_10925), lpdA (CFK37_14395), lpdA (CFK37_16440); glycine cleavage system T protein (aminomethyltransferase): gcvT (CFK37_14175); glycine cleavage system H protein: gcvH (CFK37_11965).
2-Methoxy-6-all-trans-polyprenyl-1,4-benzoquinol <=> 5-Methoxy-2-methyl-3-(all-trans-polyprenyl)benzene-1,4-diol. S-Adenosyl-L-methionine + 2-Methoxy-6-all-trans-polyprenyl-1,4-benzoquinol <=> S-Adenosyl-L-homocysteine + 5-Methoxy-2-methyl-3-(all-trans-polyprenyl)benzene-1,4-diol (R09737, EC 2.1.1.201). Catalysed by demethylmenaquinone methyltransferase / 2-methoxy-6-polyprenyl-1,4-benzoquinol methylase: CFK37_14820.
D-Fructose 6-phosphate <=> D-Mannose 6-phosphate. D-Mannose 6-phosphate <=> D-Fructose 6-phosphate (R00772, EC 5.3.1.8). Catalysed by mannose-6-phosphate isomerase: manA (CFK37_10260).
4-(Cytidine 5'-diphospho)-2-C-methyl-D-erythritol <=> 2-Phospho-4-(cytidine 5'-diphospho)-2-C-methyl-D-erythritol. 4-(Cytidine 5'-diphospho)-2-C-methyl-D-erythritol + ATP <=> 2-Phospho-4-(cytidine 5'-diphospho)-2-C-methyl-D-erythritol + ADP (R05634, EC 2.7.1.148). Catalysed by 4-diphosphocytidyl-2-C-methyl-D-erythritol kinase: CFK37_05865.
Anthraniloyl-CoA <=> 2-Methylquinolin-4-ol. Anthraniloyl-CoA + 2 Malonyl-CoA <=> 2-Methylquinolin-4-ol + 3 CO2 + 3 CoA (R12049, EC 2.3.1.-). Catalysed by acyl carrier protein: acpP (CFK37_15835).
Indoleglycerol phosphate <=> Indole. Indoleglycerol phosphate <=> Indole + D-Glyceraldehyde 3-phosphate (R02340, EC 4.2.1.20). Catalysed by tryptophan synthase alpha chain: CFK37_04350; tryptophan synthase beta chain: trpB.
Chorismate <=> Prephenate (R01715, EC 5.4.99.5). Catalysed by 3-deoxy-7-phosphoheptulonate synthase / chorismate mutase: CFK37_12650, CFK37_17340.
Prephenate <=> Phenylpyruvate. Prephenate <=> Phenylpyruvate + H2O + CO2 (R01373, EC 4.2.1.51). Catalysed by prephenate dehydratase: CFK37_17010.
Phenylpyruvate <=> L-Phenylalanine. L-Phenylalanine + 2-Oxoglutarate <=> Phenylpyruvate + L-Glutamate (R00694, EC 2.6.1.1, 2.6.1.9). Catalysed by aspartate aminotransferase: CFK37_14955; histidinol-phosphate aminotransferase: CFK37_04155, CFK37_17335.
Fe-coproporphyrin III <=> Heme. Fe-coproporphyrin III + 2 Hydrogen peroxide <=> Heme + 2 CO2 + 4 H2O (R11522, EC 1.3.98.5). Catalysed by hydrogen peroxide-dependent heme synthase: CFK37_07615.
L-Arogenate <=> L-Phenylalanine. L-Arogenate <=> L-Phenylalanine + H2O + CO2 (R00691, EC 4.2.1.51). Catalysed by prephenate dehydratase: CFK37_17010.
Cadaverine => N-Hydroxycadaverine. Cadaverine + FADH2 + Oxygen <=> N-Hydroxycadaverine + FAD + H2O (R13598, EC 1.14.13.-). Catalysed by putrescine/cadaverine/1,3-diaminopropane N-hydroxylase: CFK37_18785.
trans,trans-Farnesyl diphosphate <=> di-trans,poly-cis-Undecaprenyl diphosphate. trans,trans-Farnesyl diphosphate + 8 Isopentenyl diphosphate <=> di-trans,poly-cis-Undecaprenyl diphosphate + 8 Diphosphate (R06447, EC 2.5.1.31). Catalysed by undecaprenyl diphosphate synthase: CFK37_15690, CFK37_18350.
trans,trans-Farnesyl diphosphate <=> all-trans-Heptaprenyl diphosphate. trans,trans-Farnesyl diphosphate + 4 Isopentenyl diphosphate <=> all-trans-Heptaprenyl diphosphate + 4 Diphosphate (R09247, EC 2.5.1.30). Catalysed by heptaprenyl diphosphate synthase component 1: CFK37_14815; heptaprenyl diphosphate synthase component 2: hepT (CFK37_14825).
Acyl-carrier protein + Malonyl-CoA <=> Malonyl-[acyl-carrier protein]. Malonyl-CoA + Acyl-carrier protein <=> CoA + Malonyl-[acyl-carrier protein] (R01626, EC 2.3.1.39). Catalysed by [acyl-carrier-protein] S-malonyltransferase: fabD (CFK37_15845).
Acetyl-CoA <=> Malonyl-CoA. ATP + Acetyl-CoA + HCO3- <=> ADP + Orthophosphate + Malonyl-CoA (R00742, EC 6.4.1.2). Catalysed by acetyl-CoA carboxylase, biotin carboxylase subunit: accC (CFK37_14300), CFK37_15280; acetyl-CoA carboxylase carboxyl transferase subunit alpha: accA (CFK37_12930); acetyl-CoA carboxylase carboxyl transferase subunit beta: CFK37_12925; acetyl-CoA carboxylase biotin carboxyl carrier protein: accB (CFK37_14295), CFK37_15275.

Name of this pathway: Biosynthesis of secondary metabolites - Virgibacillus phasianinus
KEGG pathway vil01110
Class: Pathway map
